Saccharomyces_cerevisiae_(baker's_yeast)_SEED_model (yw595/SEED): Glycine, serine and threonine metabolism
Organism: Saccharomyces cerevisiae
20 reactions and 17 genes.
The model file names no subsystems; reactions are grouped by the subsystem or pathway that their identifiers have in BiGG, VMH, KEGG or MetaCyc, so a group may be only a fragment of its pathway.

reaction | equation | compartment | EC | gene rule | PMID
L-Cystathionine Lysteine-lyase (deaminating) | H2O + Cystathionine => NH3 + L-Cysteine + 2-Oxobutyrate | cytosol | 4.4.1.1 | CYS3 | -
ATP:L-aspartate 4-phosphotransferase | ATP + L-Aspartate + H+ <=> ADP + 4-Phospho-L-aspartate | cytosol | 2.7.2.4 | HOM3 | -
L-Aspartate-4-semialdehyde:NADP+ oxidoreductase (phosphorylating) | NADPH + 4-Phospho-L-aspartate => NADP + Phosphate + L-Aspartate4-semialdehyde | cytosol | 1.2.1.11 | HOM2 | -
L-Homoserine:NAD+ oxidoreductase | NAD + L-Homoserine <=> NADH + H+ + L-Aspartate4-semialdehyde | cytosol | 1.1.1.3 | HOM6 | -
L-Homoserine:NADP+ oxidoreductase | NADP + L-Homoserine <=> NADPH + H+ + L-Aspartate4-semialdehyde | cytosol | 1.1.1.3 | HOM6 | -
3-Phosphoserine:2-oxoglutarate aminotransferase | 2-Oxoglutarate + phosphoserine <=> L-Glutamate + 3-Phosphonooxypyruvate | cytosol | 2.6.1.52 | SER1 | -
3-Phospho-D-glycerate:NAD+ 2-oxidoreductase | NAD + 3-Phosphoglycerate <=> NADH + H+ + 3-Phosphonooxypyruvate | cytosol | 1.1.1.95 | (SER3) or (SER33) | -
L-O-Phosphoserine phosphohydrolase | H2O + phosphoserine => Phosphate + L-Serine + H+ | cytosol | 3.1.3.3 | SER2 | -
L-serine ammonia-lyase | L-Serine => NH3 + Pyruvate | cytosol | 4.3.1.15 | (CHA1) or (SDL1) | -
CDPdiacylglycerol:L-serine 3-O-phosphatidyltransferase | L-Serine + CDP-diacylglycerol <=> CMP + H+ + ps_BS | cytosol | 2.7.8.8 | CHO1 | -
CDPdiacylglycerol:L-serine 3-O-phosphatidyltransferase | L-Serine + CDP-diacylglycerol <=> CMP + H+ + ps_BS | cytosol | 2.7.8.8 | CHO1 | -
5,10-Methylenetetrahydrofolate:glycine hydroxymethyltransferase | H2O + Glycine + 5-10-Methylenetetrahydrofolate <=> L-Serine + Tetrahydrofolate | cytosol | 2.1.2.1 | SHM1 | -
5,10-Methylenetetrahydrofolate:glycine hydroxymethyltransferase | H2O + Glycine + 5-10-Methylenetetrahydrofolate <=> L-Serine + Tetrahydrofolate | cytosol | 2.1.2.1 | SHM1 | -
L-Serine hydro-lyase (adding indoleglycerol-phosphate) | L-Serine + Indoleglycerol phosphate <=> H2O + L-Tryptophan + Glyceraldehyde3-phosphate | cytosol | 4.2.1.20 | TRP5 | -
ATP:L-homoserine O-phosphotransferase | ATP + L-Homoserine <=> ADP + O-Phospho-L-homoserine | cytosol | 2.7.1.39 | THR1 | -
O-Phospho-L-homoserine phospho-lyase (adding water) | H2O + O-Phospho-L-homoserine => Phosphate + H+ + L-Threonine | cytosol | 4.2.99.2 | THR4 | -
L-threonine ammonia-lyase | L-Threonine => NH3 + 2-Oxobutyrate | cytosol | 4.3.1.19 | CHA1 | -
L-Threonine acetaldehyde-lyase | L-Threonine <=> Glycine + Acetaldehyde | cytosol | 4.1.2.5 | GLY1 | -
Succinyl-CoA:glycine C-succinyl-transferase(decarboxylating) | Glycine + H+ + Succinyl-CoA => CoA + CO2 + 5-Aminolevulinate | cytosol | 2.3.1.37 | HEM1 | -
L-threonine ammonia-lyase | L-Threonine => NH3 + 2-Oxobutyrate | cytosol | 4.3.1.19 | CHA1 | -